LPL_RA11 (Devlin-Moyer/macaw): anhydromuropeptides recycling
Organism: Lactiplantibacillus plantarum WCFS1
5 reactions and 5 genes.

1. N-acetylmuramic acid 6-phosphate etherase (RXN0-4641), EC 4.2.1.126
   N-acetyl-beta-muramate 6-phosphate + H2O <-> (R)-lactate + N-Acetyl-D-glucosamine 6-phosphate  (system)
   Genes: lp_3508 or lp_3523

2. N-acetylglucosamine-6-phosphate deacetylase (NAG6PDEACET-RXN), EC 3.5.1.25
   N-Acetyl-D-glucosamine 6-phosphate + H2O -> acetate + D-Glucosamine phosphate  (system)
   Genes: lp_0562

3. phosphoglucosamine mutase (5.4.2.10-RXN), EC 5.4.2.10
   D-Glucosamine phosphate <-> D-glucosamine 1-phosphate  (system)
   Genes: lp_0820

4. glucosamine-1-phosphate acetyltransferase (2.3.1.157-RXN), EC 2.3.1.157
   acetyl-CoA + D-glucosamine 1-phosphate -> coenzyme A + N-acetyl-alpha-D-glucosamine 1-phosphate + H+  (system)
   Genes: lp_0467

5. UDP-N-acetylglucosamine pyrophosphorylase;N-acetylglucosamine-1-phosphate uridyltransferase;N-acetylglucosamine-1-phosphate uridylyltransferase (NAG1P-URIDYLTRANS-RXN), EC 2.7.7.23
   N-acetyl-alpha-D-glucosamine 1-phosphate + H+ + UTP -> diphosphate + UDP-N-acetyl-alpha-D-glucosamine  (system)
   Genes: lp_0467

Genes: lp_0562, lp_0467, lp_3508, lp_3523, lp_0820